Folate biosynthesis in Bifidobacterium felsineum
Subsystem of 2045440.0 (lanl/friendlyNets), a genome-scale metabolic model of Bifidobacterium felsineum. It holds 10 reactions and 5 genes.
The model file names no subsystems; reactions are grouped by the subsystem or pathway that their identifiers have in BiGG, VMH, KEGG or MetaCyc, so a group may be only a fragment of its pathway.

1. 2-amino-4-hydroxy-6-(D-erythro-1,2,3-trihydroxypropyl)-7,8-dihydropteridine glycolaldehyde-lyase, EC 4.1.2.25
   Dihydroneopterin <=> Glycolaldehyde + 6-hydroxymethyl dihydropterin  (cytosol)
   Genes: WP_100493539.1

2. ATP:2-amino-4-hydroxy-6-hydroxymethyl-7,8-dihydropteridine 6'-pyrophosphotransferase, EC 2.7.6.3
   ATP + 6-hydroxymethyl dihydropterin => AMP + H+ + 2-Amino-4-hydroxy-6-hydroxymethyl-7-8-dihydropteridinediphosphate  (cytosol)
   Genes: WP_100493539.1

3. 2-amino-4-hydroxy-6-hydroxymethyl-7,8-dihydropteridine-diphosphate:4-aminobenzoate 2-amino-4-hydroxydihydropteridine-6-methenyltransferase, EC 2.5.1.15
   ABEE + 2-Amino-4-hydroxy-6-hydroxymethyl-7-8-dihydropteridinediphosphate => PPi + H+ + Dihydropteroate  (cytosol)
   Genes: WP_100493538.1 or WP_100493539.1

4. 2-amino-4-hydroxy-6-hydroxymethyl-7,8-dihydropteridine:4-aminobenzoate 2-amino-4-hydroxydihydropteridine-6-methenyltransferase, EC 2.5.1.15
   ABEE + 6-hydroxymethyl dihydropterin <=> H2O + Dihydropteroate  (cytosol)
   Genes: WP_100493538.1 or WP_100493539.1

5. 7,8-dihydropteroate:L-glutamate ligase (ADP-forming), EC 6.3.2.12, 6.3.2.17
   ATP + L-Glutamate + Dihydropteroate => ADP + Phosphate + H+ + Dihydrofolate  (cytosol)
   Genes: WP_240542287.1 and WP_240542287.1

6. GTP 8,9-hydrolase, EC 3.5.4.16
   H2O + GTP => Formamidopyrimidine nucleoside triphosphate  (cytosol)
   Genes: WP_100493537.1

7. formamidopyrimidine nucleoside triphosphate amidohydrolase, EC 3.5.4.16
   Formamidopyrimidine nucleoside triphosphate + H2O <=> Formate + 2,5-Diaminopyrimidine nucleoside triphosphate + H+  (cytosol)
   Genes: WP_100493537.1

8. 2,5-Diaminopyrimidine nucleoside triphosphate mutase, EC 3.5.4.16
   2,5-Diaminopyrimidine nucleoside triphosphate <=> 2,5-Diamino-6-(5'-triphosphoryl-3',4'-trihydroxy-2'-oxopentyl)- amino-4-oxopyrimidine  (cytosol)
   Genes: WP_100493537.1

9. 2-Amino-4-hydroxy-6-(erythro-1,2,3-trihydroxypropyl) dihydropteridine triphosphate hydrolase, EC 3.5.4.16
   2,5-Diamino-6-(5'-triphosphoryl-3',4'-trihydroxy-2'-oxopentyl)- amino-4-oxopyrimidine => 7,8-Dihydroneopterin 3'-triphosphate + H2O  (cytosol)
   Genes: WP_165773755.1 or WP_100493537.1

10. Tetrahydrofolate:L-glutamate gamma-ligase (ADP-forming), EC 6.3.2.17
   ATP + L-Glutamate + Tetrahydrofolate => THF-L-glutamate + ADP + Phosphate + H+  (cytosol)
   Genes: WP_240542287.1